Amino acids and related molecules in an organism or community that the file does not name
Subsystem of NP_bin_8_pep (JianfengLiu1/Biohydrogen_GEMs_iMeta), a genome-scale metabolic model of an organism or community that the file does not name. It holds 6 reactions and 2 genes.
The model file names no subsystems; reactions are grouped by the subsystem or pathway that their identifiers have in BiGG, VMH, KEGG or MetaCyc, so a group may be only a fragment of its pathway.

reaction | equation | compartment | EC | gene rule | PMID
Tetrahydrodipicolinate acetyltransferase | Acetyl-CoA + H2O + 2,3,4,5-Tetrahydrodipicolinate <-> N Acetyl L 2 amino 6 oxopimelate + CoA | cytosol | 2.3.1.-, 2.3.1.89 | - | -
Imidazolonepropionase | 4-Imidazolone-5-propanoate + H2O -> N-Formimidoyl-L-glutamate | cytosol | 3.5.2.7 | NP_bin_8_GM000503 | -
L methionine S oxide reductase  trdrd | L Methionine S oxide + Reduced thioredoxin -> H2O + L-Methionine + Oxidized thioredoxin | cytosol | 1.8.4.13, 1.8.4.14 | NP_bin_8_GM001519 | -
Ornithine transacetylase | N2-Acetyl-L-ornithine + L-Glutamate <-> L Ornithine + N-Acetyl-L-glutamate | cytosol | 2.3.1.35 | - | -
Phosphoribosyl AMP cyclohydrolase | 1-(5-Phosphoribosyl)-AMP + H2O + H+ -> 1-(5-Phosphoribosyl)-5-[(5-phosphoribosylamino)methylideneamino]imidazole-4-carboxamide | cytosol | 3.5.4.19 | - | -
Imidazoleglycerol phosphate dehydratase | D-erythro-1-(Imidazol-4-yl)glycerol 3-phosphate + H+ -> H2O + 3-(Imidazol-4-yl)-2-oxopropyl phosphate | cytosol | 4.2.1.19 | - | -

Genes: NP_bin_8_GM000503, NP_bin_8_GM001519